SRR9205936.asm1 (Gibbons-Lab/2021_microbiome_course_data): Glyoxylate Metabolism
Organism: an organism or community that the file does not name
4 reactions and 2 genes.
The model file names no subsystems; reactions are grouped by the subsystem or pathway that their identifiers have in BiGG, VMH, KEGG or MetaCyc, so a group may be only a fragment of its pathway.

- Dehydroglycine + H2O + H+ -> Glyoxylate + Ammonium in the cytosol. Dehydroglycine Hydratase, spontaneous (no gene).
- Glyoxylate + H+ + Nicotinamide adenine dinucleotide - reduced -> Glycolate + Nicotinamide adenine dinucleotide in the cytosol. Glycolate dehydrogenase (NAD) (EC 1.1.1.26, 1.1.1.29, 1.1.1.79), encoded by k141_27_203.
- Glyoxylate + H+ + Nicotinamide adenine dinucleotide phosphate - reduced -> Glycolate + Nicotinamide adenine dinucleotide phosphate in the cytosol. Glycolate dehydrogenase (NADP) (EC 1.1.1.79), encoded by k141_27_203.
- ATP + (R)-Glycerate -> 3-Phospho-D-glycerate + ADP + H+ in the cytosol. Glycerate kinase (EC 2.7.1.31), encoded by k141_72_294.

Genes: k141_72_294, k141_27_203